Valine, leucine and isoleucine degradation in Shigella flexneri serotype X (strain 2002017)
Subsystem of Path2Models BMID000000142334, a genome-scale metabolic model of Shigella flexneri serotype X (strain 2002017). It holds 19 reactions and 13 genes.
The model assigns no subsystems; reactions are grouped by the KEGG pathway of their KEGG reaction, so a group may be only a fragment of its pathway. Arrows are two-way because the pipeline did not curate directions.

1. Acetyl-CoA:acetyl-CoA C-acetyltransferase, EC 2.3.1.16, 2.3.1.9
   CoA + acetoacetyl-CoA(4-) ⇌ 2 acetyl-CoA(4-)  (intracellular)
   Genes: SFxv_3128

2. acetyl-CoA:propanoyl-CoA 2-C-acetyltransferase, EC 2.3.1.16, 2.3.1.9
   CoA + 2-methylacetoacetyl-CoA(4-) ⇌ acetyl-CoA(4-) + propionyl-CoA(4-)  (intracellular)
   Genes: SFxv_2665

3. 3-Hydroxyisopentyl-CoA hydro-lyase, EC 4.2.1.17
   H2O + 3-methylbut-2-enoyl-CoA ⇌ 3-hydroxyisovaleryl-CoA  (intracellular)
   Genes: SFxv_2664 or SFxv_4275

4. (2S,3S)-3-Hydroxy-2-methylbutanoyl-CoA hydro-liase, EC 4.2.1.17
   H2O + 2-methylbut-2-enoyl-CoA ⇌ (2S,3S)-3-hydroxy-2-methylbutanoyl-CoA(4-)  (intracellular)
   Genes: SFxv_2664 or SFxv_4275

5. (2S,3S)-3-hydroxy-2-methylbutanoyl-CoA:NAD+ oxidoreductase, EC 1.1.1.178, 1.1.1.35
   H(+) + NADH(2-) + 2-methylacetoacetyl-CoA(4-) ⇌ (2S,3S)-3-hydroxy-2-methylbutanoyl-CoA(4-) + NAD(+)  (intracellular)
   Genes: SFxv_2664 or SFxv_4275

6. enzyme N6-(dihydrolipoyl)lysine:NAD+ oxidoreductase, EC 1.8.1.4
   H(+) + NADH(2-) + Enzyme N6-(lipoyl)lysine ⇌ dihydrolipoylprotein + NAD(+)  (intracellular)
   Genes: SFxv_0119 or SFxv_0628 or SFxv_0629 or SFxv_0117 or SFxv_0118

7. (S)-2-methylbutanoyl-CoA:enzyme N6-(dihydrolipoyl)lysine S-(2-methylbutanoyl)transferase, EC 2.3.1.168
   dihydrolipoylprotein + 2-methylbutanoyl-CoA ⇌ CoA + [Dihydrolipoyllysine-residue (2-methylpropanoyl)transferase] S-(2-methylbutanoyl)dihydrolipoyllysine  (intracellular)
   Genes: SFxv_0119

8. R07604, EC 1.2.4.4
   H(+) + [Dihydrolipoyllysine-residue (2-methylpropanoyl)transferase] S-(2-methylbutanoyl)dihydrolipoyllysine + Thiamine diphosphate ⇌ 2-Methyl-1-hydroxybutyl-TPP + Enzyme N6-(lipoyl)lysine  (intracellular)
   Genes: SFxv_0119

9. R07603, EC 1.2.4.4
   2 H(+) + (S)-3-methyl-2-oxovalerate + Thiamine diphosphate ⇌ CO(2) + 2-Methyl-1-hydroxybutyl-TPP  (intracellular)
   Genes: SFxv_0119

10. 3-Hydroxy-2-methylpropanoate:NAD+ oxidoreductase, EC 1.1.1.31, 1.1.1.35
   3-hydroxy-2-isobutyrate + NAD(+) ⇌ H(+) + NADH(2-) + (S)-methylmalonate semialdehyde  (intracellular)
   Genes: SFxv_2664 or SFxv_4275

11. L-3-amino-isobutanoate:2-oxoglutarate aminotransferase, EC 2.6.1.22
   2-oxoglutarate + (S)-3-aminoisobutyric acid zwitterion ⇌ L-glutamate + (S)-methylmalonate semialdehyde  (intracellular)
   Genes: SFxv_2948

12. L-Valine:2-oxoglutarate aminotransferase, EC 2.6.1.42, 2.6.1.6
   3-methyl-2-oxobutanoate + L-glutamate ⇌ L-valine zwitterion + 2-oxoglutarate  (intracellular)
   Genes: SFxv_4191 or SFxv_2611

13. L-Isoleucine:2-oxoglutarate aminotransferase, EC 2.6.1.42, 2.6.1.67
   2-oxoglutarate + L-isoleucine zwitterion ⇌ (S)-3-methyl-2-oxovalerate + L-glutamate  (intracellular)
   Genes: SFxv_4191

14. L-Isoleucine:oxygen oxidoreductase (deaminating), EC 1.4.3.2
   H2O + L-isoleucine zwitterion + dioxygen ⇌ NH4(+) + hydrogen peroxide + (S)-3-methyl-2-oxovalerate  (intracellular)
   Genes: SFxv_4191

15. L-leucine:NAD+ oxidoreductase (deaminating), EC 1.4.1.9
   H(+) + NADH(2-) + NH4(+) + 4-methyl-2-oxopentanoate ⇌ L-leucine zwitterion + H2O + NAD(+)  (intracellular)
   Genes: SFxv_4191

16. L-Leucine:2-oxoglutarate aminotransferase, EC 2.6.1.42, 2.6.1.6, 2.6.1.67
   4-methyl-2-oxopentanoate + L-glutamate ⇌ L-leucine zwitterion + 2-oxoglutarate  (intracellular)
   Genes: SFxv_4191

17. L-Valine:NAD+ oxidoreductase(deaminating), EC 1.4.1.23, 1.4.1.9
   H(+) + NADH(2-) + NH4(+) + 3-methyl-2-oxobutanoate ⇌ L-valine zwitterion + H2O + NAD(+)  (intracellular)
   Genes: SFxv_2611 or SFxv_4191

18. (R)-Methylmalonyl-CoA CoA-carbonylmutase, EC 5.4.99.2
   succinyl-CoA(5-) ⇌ (R)-methylmalonyl-CoA(5-)  (intracellular)
   Genes: SFxv_3181

19. (S)-3-Hydroxyisobutyryl-CoA hydro-lyase, EC 4.2.1.17
   H2O + methacrylyl-CoA ⇌ (S)-3-hydroxyisobutyryl-CoA  (intracellular)
   Genes: SFxv_2664 or SFxv_4275

Genes: SFxv_0119, SFxv_0628, SFxv_0629, SFxv_0117, SFxv_0118, SFxv_3128, SFxv_2664, SFxv_4275, SFxv_4191, SFxv_2611, SFxv_2665, SFxv_3181, SFxv_2948